Lactobacillus kunkeei strain LAni (Tjmoutinho/Lactobacillus): Transport
Organism: Apilactobacillus kunkeei
80 reactions and 41 genes.
The model file names no subsystems; reactions are grouped by the subsystem or pathway that their identifiers have in BiGG, VMH, KEGG or MetaCyc, so a group may be only a fragment of its pathway.

1. L-methionine R-oxide transport via ABC system (rxn05614_c)
   H2O [cytosol] + ATP [cytosol] + L-methionine R-oxide [extracellular] -> ADP [cytosol] + Phosphate [cytosol] + H+ [cytosol] + L-methionine R-oxide [cytosol]
   Genes: (148814_._11_._peg_._1061 or 148814_._11_._peg_._459) and (148814_._11_._peg_._1063 or 148814_._11_._peg_._460)

2. Lead (Pb+2) ABC transporter (rxn10344_c)
   H2O [cytosol] + ATP [cytosol] + Pb [cytosol] -> ADP [cytosol] + Phosphate [cytosol] + H+ [cytosol] + Pb [extracellular]
   Genes: 148814_._11_._peg_._881

3. glycine transport in/out via proton symport (rxn05582_c), EC 2.A.3.1.-
   Glycine [extracellular] + H+ [extracellular] <-> Glycine [cytosol] + H+ [cytosol]
   Genes: 148814_._11_._peg_._1287 or 148814_._11_._peg_._528

4. oligopeptide-transporting ATPase (rxn05542_c), EC 3.6.3.23, 3.A.1.5.-
   H2O [cytosol] + ATP [cytosol] + L-alanylglycine [extracellular] -> ADP [cytosol] + Phosphate [cytosol] + H+ [cytosol] + L-alanylglycine [cytosol]
   Genes: 148814_._11_._peg_._998 or 148814_._11_._peg_._1000 or 148814_._11_._peg_._999 or (148814_._11_._peg_._1002 or 148814_._11_._peg_._1143 or 148814_._11_._peg_._1180 or 148814_._11_._peg_._1181 or 148814_._11_._peg_._18)

5. Dipeptide transport via ABC system (ala-thr) (rxn05545_c), EC 3.A.1.5.-
   H2O [cytosol] + ATP [cytosol] + ala-L-Thr-L [extracellular] -> ADP [cytosol] + Phosphate [cytosol] + H+ [cytosol] + ala-L-Thr-L [cytosol]
   Genes: 148814_._11_._peg_._998 or 148814_._11_._peg_._1000 or 148814_._11_._peg_._999 or (148814_._11_._peg_._1002 or 148814_._11_._peg_._1143 or 148814_._11_._peg_._1180 or 148814_._11_._peg_._1181 or 148814_._11_._peg_._18)

6. Dipeptide transport via ABC system (ala-glu) (rxn05541_c), EC 3.A.1.5.-
   H2O [cytosol] + ATP [cytosol] + ala-L-glu-L [extracellular] -> ADP [cytosol] + Phosphate [cytosol] + H+ [cytosol] + ala-L-glu-L [cytosol]
   Genes: 148814_._11_._peg_._998 or 148814_._11_._peg_._1000 or 148814_._11_._peg_._999 or (148814_._11_._peg_._1002 or 148814_._11_._peg_._1143 or 148814_._11_._peg_._1180 or 148814_._11_._peg_._1181 or 148814_._11_._peg_._18)

7. Cadmium-translocating P-type ATPase (rxn05516_c), EC 3.6.3.3, 3.6.3.46, 3.A.3.-.-
   H2O [cytosol] + ATP [cytosol] + Cd2+ [cytosol] -> ADP [cytosol] + Phosphate [cytosol] + H+ [cytosol] + Cd2+ [extracellular]
   Genes: 148814_._11_._peg_._881

8. H2Ot5 (rxn05319_c)
   H2O [cytosol] -> H2O [extracellular]

9. Na+/glutamate symport (rxn05298_c)
   L-Glutamate [extracellular] + Na+ [extracellular] <-> L-Glutamate [cytosol] + Na+ [cytosol]
   Genes: 148814_._11_._peg_._68

10. oligopeptide-transporting ATPase (rxn05539_c), EC 3.6.3.23, 3.A.1.5.-
   H2O [cytosol] + ATP [cytosol] + Cys-Gly [extracellular] -> ADP [cytosol] + Phosphate [cytosol] + H+ [cytosol] + Cys-Gly [cytosol]
   Genes: 148814_._11_._peg_._998 or 148814_._11_._peg_._1000 or 148814_._11_._peg_._999 or (148814_._11_._peg_._1002 or 148814_._11_._peg_._1143 or 148814_._11_._peg_._1180 or 148814_._11_._peg_._1181 or 148814_._11_._peg_._18)

11. D-gluconate transport via proton symport, reversible (rxn05571_c)
   H+ [extracellular] + GLCN [extracellular] <-> H+ [cytosol] + GLCN [cytosol]
   Genes: 148814_._11_._peg_._899

12. Ammonia transport via diffusion (rxn05466_c)
   NH3 [extracellular] <-> NH3 [cytosol]
   Genes: 148814_._11_._peg_._165

13. arginine/ornithine antiporter (rxn10131_c)
   L-Arginine [extracellular] + Ornithine [cytosol] <-> L-Arginine [cytosol] + Ornithine [extracellular]
   Genes: 148814_._11_._peg_._840

14. oligopeptide-transporting ATPase (rxn05535_c), EC 3.6.3.23, 3.A.1.5.-
   H2O [cytosol] + ATP [cytosol] + Gly-Met [extracellular] -> ADP [cytosol] + Phosphate [cytosol] + H+ [cytosol] + Gly-Met [cytosol]
   Genes: 148814_._11_._peg_._998 or 148814_._11_._peg_._1000 or 148814_._11_._peg_._999 or (148814_._11_._peg_._1002 or 148814_._11_._peg_._1143 or 148814_._11_._peg_._1180 or 148814_._11_._peg_._1181 or 148814_._11_._peg_._18)

15. phosphate-transporting ATPase (rxn05145_c), EC 3.6.3.27, 3.A.1.7.-, 7.3.2.1
   H2O [cytosol] + ATP [cytosol] + Phosphate [extracellular] <-> ADP [cytosol] + 2 Phosphate [cytosol] + H+ [cytosol]
   Genes: (148814_._11_._peg_._903 or 148814_._11_._peg_._904) and (148814_._11_._peg_._907 or 148814_._11_._peg_._908) and 148814_._11_._peg_._905 and 148814_._11_._peg_._906

16. nonpolar-amino-acid-transporting ATPase (rxn05219_c), EC 3.6.3.22
   H2O [cytosol] + ATP [cytosol] + L-Methionine [extracellular] -> ADP [cytosol] + Phosphate [cytosol] + L-Methionine [cytosol] + H+ [cytosol]
   Genes: (148814_._11_._peg_._1061 or 148814_._11_._peg_._459) and (148814_._11_._peg_._1063 or 148814_._11_._peg_._460)

17. oligopeptide-transporting ATPase (rxn05533_c), EC 3.6.3.23, 3.A.1.5.-
   H2O [cytosol] + ATP [cytosol] + ala-L-asp-L [extracellular] -> ADP [cytosol] + Phosphate [cytosol] + H+ [cytosol] + ala-L-asp-L [cytosol]
   Genes: 148814_._11_._peg_._998 or 148814_._11_._peg_._1000 or 148814_._11_._peg_._999 or (148814_._11_._peg_._1002 or 148814_._11_._peg_._1143 or 148814_._11_._peg_._1180 or 148814_._11_._peg_._1181 or 148814_._11_._peg_._18)

18. Gly-Phe ABC transporters (rxn12850_c), EC 3.A.1.5.-
   H2O [cytosol] + ATP [cytosol] + Gly-Phe [extracellular] -> ADP [cytosol] + Phosphate [cytosol] + H+ [cytosol] + Gly-Phe [cytosol]
   Genes: 148814_._11_._peg_._998 or 148814_._11_._peg_._1000 or 148814_._11_._peg_._999 or (148814_._11_._peg_._1002 or 148814_._11_._peg_._1143 or 148814_._11_._peg_._1180 or 148814_._11_._peg_._1181 or 148814_._11_._peg_._18)

19. D-serine transport via proton symport (rxn05649_c), EC 2.A.3.1.-
   H+ [extracellular] + D-Serine [extracellular] <-> H+ [cytosol] + D-Serine [cytosol]
   Genes: 148814_._11_._peg_._1287 or 148814_._11_._peg_._528

20. SERt2 (rxn05307_c), EC 2.A.42.-.-
   L-Serine [extracellular] + H+ [extracellular] <-> L-Serine [cytosol] + H+ [cytosol]
   Genes: 148814_._11_._peg_._1287 or 148814_._11_._peg_._528

21. D-methionine transport via ABC system (rxn05183_c), EC 7.4.2.j
   H2O [cytosol] + ATP [cytosol] + D-Methionine [extracellular] -> ADP [cytosol] + Phosphate [cytosol] + H+ [cytosol] + D-Methionine [cytosol]
   Genes: (148814_._11_._peg_._1061 or 148814_._11_._peg_._459) and (148814_._11_._peg_._1063 or 148814_._11_._peg_._460)

22. Butyro-betaine ABC transport (rxn05193_c)
   H2O [cytosol] + ATP [cytosol] + Butyro-betaine [extracellular] -> ADP [cytosol] + Phosphate [cytosol] + H+ [cytosol] + Butyro-betaine [cytosol]
   Genes: 148814_._11_._peg_._1068 and 148814_._11_._peg_._1069 and 148814_._11_._peg_._1070

23. Gly-Cys ABC transporters (rxn12848_c), EC 3.A.1.5.-
   H2O [cytosol] + ATP [cytosol] + Gly-Cys [extracellular] -> ADP [cytosol] + Phosphate [cytosol] + H+ [cytosol] + Gly-Cys [cytosol]
   Genes: 148814_._11_._peg_._998 or 148814_._11_._peg_._1000 or 148814_._11_._peg_._999 or (148814_._11_._peg_._1002 or 148814_._11_._peg_._1143 or 148814_._11_._peg_._1180 or 148814_._11_._peg_._1181 or 148814_._11_._peg_._18)

24. Xanthine ion-coupled transport (rxn05202_c), EC 2.A.40.-.-
   H+ [extracellular] + XAN [extracellular] <-> H+ [cytosol] + XAN [cytosol]
   Genes: 148814_._11_._peg_._1034

25. oligopeptide-transporting ATPase (rxn05547_c), EC 3.6.3.23, 3.A.1.5.-
   H2O [cytosol] + ATP [cytosol] + Gly-Gln [extracellular] -> ADP [cytosol] + Phosphate [cytosol] + H+ [cytosol] + Gly-Gln [cytosol]
   Genes: 148814_._11_._peg_._998 or 148814_._11_._peg_._1000 or 148814_._11_._peg_._999 or (148814_._11_._peg_._1002 or 148814_._11_._peg_._1143 or 148814_._11_._peg_._1180 or 148814_._11_._peg_._1181 or 148814_._11_._peg_._18)

26. D-alanine transport via proton symport (rxn05494_c), EC 2.A.3.1.-
   H+ [extracellular] + D-Alanine [extracellular] <-> H+ [cytosol] + D-Alanine [cytosol]
   Genes: (148814_._11_._peg_._1287 or 148814_._11_._peg_._528) or (148814_._11_._peg_._1287 or 148814_._11_._peg_._528)

27. Mg2+-importing ATPase (rxn10571_c), EC 3.6.3.2, 7.2.2.m
   H2O [cytosol] + ATP [cytosol] + Mg [extracellular] -> ADP [cytosol] + Phosphate [cytosol] + H+ [cytosol] + Mg [cytosol]

28. L-lysine reversible transport via proton symport (rxn09674_c)
   L-Lysine [extracellular] + H+ [extracellular] <-> L-Lysine [cytosol] + H+ [cytosol]
   Genes: 148814_._11_._peg_._971

29. Glycine betaine transport via ABC system (rxn05181_c), EC 3.A.1.12.-
   H2O [cytosol] + ATP [cytosol] + BET [extracellular] -> ADP [cytosol] + Phosphate [cytosol] + H+ [cytosol] + BET [cytosol]
   Genes: (148814_._11_._peg_._1068 and 148814_._11_._peg_._1069 and 148814_._11_._peg_._1070) or 148814_._11_._peg_._1068

30. Gly-Try ABC transporters (rxn12851_c), EC 3.A.1.5.-
   H2O [cytosol] + ATP [cytosol] + Gly-Tyr [extracellular] -> ADP [cytosol] + Phosphate [cytosol] + H+ [cytosol] + Gly-Tyr [cytosol]
   Genes: 148814_._11_._peg_._998 or 148814_._11_._peg_._1000 or 148814_._11_._peg_._999 or (148814_._11_._peg_._1002 or 148814_._11_._peg_._1143 or 148814_._11_._peg_._1180 or 148814_._11_._peg_._1181 or 148814_._11_._peg_._18)

31. ATP phosphohydrolase (ferric-ion-transporting) (rxn05195_c), EC 3.6.3.30, 7.2.2.e
   H2O [cytosol] + ATP [cytosol] + fe3 [extracellular] -> ADP [cytosol] + Phosphate [cytosol] + H+ [cytosol] + fe3 [cytosol]

32. Proton sodium antiport (rxn05209_c)
   H+ [cytosol] + Na+ [extracellular] <-> H+ [extracellular] + Na+ [cytosol]
   Genes: 148814_._11_._peg_._35 or 148814_._11_._peg_._387 or 148814_._11_._peg_._387

33. manganese transport in via proton symport (rxn05618_c), EC 2.A.55.-.-
   Mn2+ [extracellular] + H+ [extracellular] -> Mn2+ [cytosol] + H+ [cytosol]
   Genes: 148814_._11_._peg_._1157 or 148814_._11_._peg_._48

34. arsenobetaine transport in via ABC system (rxn05504_c)
   H2O [cytosol] + ATP [cytosol] + ARSENOBETAINE [extracellular] -> ADP [cytosol] + Phosphate [cytosol] + H+ [cytosol] + ARSENOBETAINE [cytosol]
   Genes: 148814_._11_._peg_._1068 and 148814_._11_._peg_._1069 and 148814_._11_._peg_._1070

35. L-methionine S-oxide transport via ABC system (rxn05613_c)
   H2O [cytosol] + ATP [cytosol] + L-Methionine S-oxide [extracellular] -> ADP [cytosol] + Phosphate [cytosol] + H+ [cytosol] + L-Methionine S-oxide [cytosol]
   Genes: (148814_._11_._peg_._1061 or 148814_._11_._peg_._459) and (148814_._11_._peg_._1063 or 148814_._11_._peg_._460)

36. Mercury (Hg+2) ABC transporter (rxn10343_c)
   H2O [cytosol] + ATP [cytosol] + Hg2+ [cytosol] -> ADP [cytosol] + Phosphate [cytosol] + H+ [cytosol] + Hg2+ [extracellular]
   Genes: 148814_._11_._peg_._881

37. oligopeptide-transporting ATPase (rxn05544_c), EC 3.6.3.23, 3.A.1.5.-
   H2O [cytosol] + ATP [cytosol] + Ala-Leu [extracellular] -> ADP [cytosol] + Phosphate [cytosol] + H+ [cytosol] + Ala-Leu [cytosol]
   Genes: 148814_._11_._peg_._998 or 148814_._11_._peg_._1000 or 148814_._11_._peg_._999 or (148814_._11_._peg_._1002 or 148814_._11_._peg_._1143 or 148814_._11_._peg_._1180 or 148814_._11_._peg_._1181 or 148814_._11_._peg_._18)

38. oligopeptide-transporting ATPase (rxn05537_c), EC 3.6.3.23
   H2O [cytosol] + ATP [cytosol] + gly-asp-L [extracellular] -> ADP [cytosol] + Phosphate [cytosol] + H+ [cytosol] + gly-asp-L [cytosol]
   Genes: 148814_._11_._peg_._998 or 148814_._11_._peg_._1000 or 148814_._11_._peg_._999 or (148814_._11_._peg_._1002 or 148814_._11_._peg_._1143 or 148814_._11_._peg_._1180 or 148814_._11_._peg_._1181 or 148814_._11_._peg_._18)

39. monosaccharide-transporting ATPase (rxn05160_c), EC 3.6.3.17
   H2O [cytosol] + ATP [cytosol] + D-Ribose [extracellular] -> ADP [cytosol] + Phosphate [cytosol] + H+ [cytosol] + D-Ribose [cytosol]
   Genes: 148814_._11_._peg_._900

40. Hypoxanthine ion-coupled transport (rxn05201_c)
   H+ [extracellular] + HYXN [extracellular] <-> H+ [cytosol] + HYXN [cytosol]
   Genes: 148814_._11_._peg_._1292

41. Crotono-betaine ABC transport (rxn05192_c)
   H2O [cytosol] + ATP [cytosol] + crotonobetaine [extracellular] -> ADP [cytosol] + Phosphate [cytosol] + H+ [cytosol] + crotonobetaine [cytosol]
   Genes: 148814_._11_._peg_._1068 and 148814_._11_._peg_._1069 and 148814_._11_._peg_._1070

42. Dipeptide transport via ABC system (gly-pro-L) (rxn05538_c), EC 3.A.1.5.-
   H2O [cytosol] + ATP [cytosol] + gly-pro-L [extracellular] -> ADP [cytosol] + Phosphate [cytosol] + H+ [cytosol] + gly-pro-L [cytosol]
   Genes: 148814_._11_._peg_._998 or 148814_._11_._peg_._1000 or 148814_._11_._peg_._999 or (148814_._11_._peg_._1002 or 148814_._11_._peg_._1143 or 148814_._11_._peg_._1180 or 148814_._11_._peg_._1181 or 148814_._11_._peg_._18)

43. Gly-Leu ABC transporters (rxn12849_c), EC 3.A.1.5.-
   H2O [cytosol] + ATP [cytosol] + Gly-Leu [extracellular] -> ADP [cytosol] + Phosphate [cytosol] + H+ [cytosol] + Gly-Leu [cytosol]
   Genes: 148814_._11_._peg_._998 or 148814_._11_._peg_._1000 or 148814_._11_._peg_._999 or (148814_._11_._peg_._1002 or 148814_._11_._peg_._1143 or 148814_._11_._peg_._1180 or 148814_._11_._peg_._1181 or 148814_._11_._peg_._18)

44. Biotin ABC transporter (rxn05223_c)
   H2O [cytosol] + ATP [cytosol] + BIOT [extracellular] -> ADP [cytosol] + Phosphate [cytosol] + H+ [cytosol] + BIOT [cytosol]
   Genes: 148814_._11_._peg_._145

45. O2 transport via diffusion (rxn05468_c)
   O2 [extracellular] <-> O2 [cytosol]

46. Dipeptide transport via ABC system (gly-glu) (rxn05534_c)
   H2O [cytosol] + ATP [cytosol] + gly-glu-L [extracellular] -> ADP [cytosol] + Phosphate [cytosol] + H+ [cytosol] + gly-glu-L [cytosol]
   Genes: 148814_._11_._peg_._998 or 148814_._11_._peg_._1000 or 148814_._11_._peg_._999 or (148814_._11_._peg_._1002 or 148814_._11_._peg_._1143 or 148814_._11_._peg_._1180 or 148814_._11_._peg_._1181 or 148814_._11_._peg_._18)

47. oligopeptide-transporting ATPase (rxn05540_c), EC 3.6.3.23, 3.A.1.5.-
   H2O [cytosol] + ATP [cytosol] + Ala-Gln [extracellular] -> ADP [cytosol] + Phosphate [cytosol] + H+ [cytosol] + Ala-Gln [cytosol]
   Genes: 148814_._11_._peg_._998 or 148814_._11_._peg_._1000 or 148814_._11_._peg_._999 or (148814_._11_._peg_._1002 or 148814_._11_._peg_._1143 or 148814_._11_._peg_._1180 or 148814_._11_._peg_._1181 or 148814_._11_._peg_._18)

48. Uracil permease (rxn05197_c), EC 2.A.40.-.-
   H+ [extracellular] + Uracil [extracellular] <-> H+ [cytosol] + Uracil [cytosol]
   Genes: 148814_._11_._peg_._767

49. Dipeptide transport via ABC system (met-ala) (rxn05536_c), EC 3.A.1.5.-
   H2O [cytosol] + ATP [cytosol] + met-L-ala-L [extracellular] -> ADP [cytosol] + Phosphate [cytosol] + H+ [cytosol] + met-L-ala-L [cytosol]
   Genes: 148814_._11_._peg_._998 or 148814_._11_._peg_._1000 or 148814_._11_._peg_._999 or (148814_._11_._peg_._1002 or 148814_._11_._peg_._1143 or 148814_._11_._peg_._1180 or 148814_._11_._peg_._1181 or 148814_._11_._peg_._18)

50. Dipeptide transport via ABC system (gly-asn) (rxn05546_c), EC 3.A.1.5.-
   H2O [cytosol] + ATP [cytosol] + gly-asn-L [extracellular] -> ADP [cytosol] + Phosphate [cytosol] + H+ [cytosol] + gly-asn-L [cytosol]
   Genes: 148814_._11_._peg_._998 or 148814_._11_._peg_._1000 or 148814_._11_._peg_._999 or (148814_._11_._peg_._1002 or 148814_._11_._peg_._1143 or 148814_._11_._peg_._1180 or 148814_._11_._peg_._1181 or 148814_._11_._peg_._18)

51. Potassium uptake (rxn05206_c), EC 1.A.1.-.-
   K+ [extracellular] <-> K+ [cytosol]
   Genes: 148814_._11_._peg_._1254 or 148814_._11_._peg_._1255

52. oligopeptide-transporting ATPase (rxn05543_c), EC 3.6.3.23, 3.A.1.5.-
   H2O [cytosol] + ATP [cytosol] + Ala-His [extracellular] -> ADP [cytosol] + Phosphate [cytosol] + H+ [cytosol] + Ala-His [cytosol]
   Genes: 148814_._11_._peg_._998 or 148814_._11_._peg_._1000 or 148814_._11_._peg_._999 or (148814_._11_._peg_._1002 or 148814_._11_._peg_._1143 or 148814_._11_._peg_._1180 or 148814_._11_._peg_._1181 or 148814_._11_._peg_._18)

53. thiamine transport via ABC system (rxn05177_c), EC 7.6.2.p
   H2O [cytosol] + ATP [cytosol] + Thiamin [extracellular] -> ADP [cytosol] + Phosphate [cytosol] + H+ [cytosol] + Thiamin [cytosol]
   Genes: 148814_._11_._peg_._1029

54. CO2 transporter via diffusion (rxn05467_c)
   CO2 [extracellular] <-> CO2 [cytosol]

55. riboflavin transport in via proton symport (rxn05645_c)
   H+ [extracellular] + Riboflavin [extracellular] -> H+ [cytosol] + Riboflavin [cytosol]

56. Menaquinone transport (rxn12664_c)
   Menaquinone 7 [extracellular] -> Menaquinone 7 [cytosol]

57. L-tryptophan transport in via proton symport (rxn05663_c), EC 2.A.3.1.-
   L-Tryptophan [extracellular] + H+ [extracellular] -> L-Tryptophan [cytosol] + H+ [cytosol]

58. NADH dehydrogenase (demethylmenaquinone-8 & 2.8 protons) (rxn10124_c), EC 1.6.5.3
   NAD [cytosol] + 2.8 H+ [extracellular] + 2-Demethylmenaquinol 8 [cytosol] -> NADH [cytosol] + 3.8 H+ [cytosol] + 2-Demethylmenaquinone 8 [cytosol]

59. GMP transport via proton symport (rxn05471_c)
   H+ [extracellular] + GMP [extracellular] -> H+ [cytosol] + GMP [cytosol]

60. NADP transporter (rxn13360_c)
   NADP [extracellular] -> NADP [cytosol]

61. sulfate transport in via proton symport (rxn05651_c), EC 2.A.53.-.-
   Sulfate [extracellular] + H+ [extracellular] -> Sulfate [cytosol] + H+ [cytosol]

62. nonpolar-amino-acid-transporting ATPase (rxn05179_c), EC 3.6.3.22
   H2O [cytosol] + ATP [cytosol] + L-Isoleucine [extracellular] -> ADP [cytosol] + Phosphate [cytosol] + H+ [cytosol] + L-Isoleucine [cytosol]

63. Heme transport via ABC system (rxn05148_c)
   H2O [cytosol] + ATP [cytosol] + Heme [extracellular] -> ADP [cytosol] + Phosphate [cytosol] + Heme [cytosol] + H+ [cytosol]

64. 4-Hydroxybenzoate transport via proton symport (rxn12549_c)
   H+ [extracellular] + 4-Hydroxybenzoate [extracellular] -> H+ [cytosol] + 4-Hydroxybenzoate [cytosol]

65. Dinucleoside transport (dGTP) (rxn12648_c)
   dGTP [extracellular] -> dGTP [cytosol]

66. nonpolar-amino-acid-transporting ATPase (rxn05168_c), EC 3.6.3.22
   H2O [cytosol] + ATP [cytosol] + L-Valine [extracellular] -> ADP [cytosol] + Phosphate [cytosol] + H+ [cytosol] + L-Valine [cytosol]

67. CoA transporter (rxn10832_c)
   CoA [extracellular] -> CoA [cytosol]

68. calcium transport in/out via proton antiporter (rxn05514_c), EC 2.A.19.-.-
   Ca2+ [extracellular] + H+ [cytosol] -> Ca2+ [cytosol] + H+ [extracellular]

69. chlorideion transport out via diffusion (rxn10473_c)
   Cl- [extracellular] -> Cl- [cytosol]

70. Octadecanoate transport via proton symport (rxn10161_c)
   H+ [extracellular] + ocdca [extracellular] -> H+ [cytosol] + ocdca [cytosol]

71. Dextrin transport in via proton symport (rxn05531_c)
   H+ [extracellular] + Dextrin [extracellular] -> H+ [cytosol] + Dextrin [cytosol]

72. putrescine transport via ABC system (rxn05163_c), EC 3.6.3.31
   H2O [cytosol] + ATP [cytosol] + Putrescine [extracellular] -> ADP [cytosol] + Phosphate [cytosol] + H+ [cytosol] + Putrescine [cytosol]

73. ATP phosphohydrolase (polar-amino-acid-importing) (rxn05154_c), EC 3.6.3.21, 3.A.1.3.-
   H2O [cytosol] + ATP [cytosol] + L-Arginine [extracellular] -> ADP [cytosol] + Phosphate [cytosol] + L-Arginine [cytosol] + H+ [cytosol]

74. cobalt transport in/out via permease (no H+) (rxn10474_c)
   Co2+ [extracellular] -> Co2+ [cytosol]

75. folate transport via proton simport (rxn05255_c)
   H+ [extracellular] + Folate [extracellular] -> H+ [cytosol] + Folate [cytosol]

76. ZN2t4 (rxn05315_c)
   Zn2+ [extracellular] + H+ [cytosol] + K+ [cytosol] -> Zn2+ [cytosol] + H+ [extracellular] + K+ [extracellular]

77. Cobinamide transport via ABC system (rxn10449_c), EC 7.6.2.g
   H2O [cytosol] + ATP [cytosol] + Cobinamide [extracellular] -> ADP [cytosol] + Phosphate [cytosol] + H+ [cytosol] + Cobinamide [cytosol]

78. spermidine transport via ABC system (rxn05175_c), EC 3.6.3.31
   H2O [cytosol] + ATP [cytosol] + Spermidine [extracellular] -> ADP [cytosol] + Phosphate [cytosol] + H+ [cytosol] + Spermidine [cytosol]

79. Copper transport via ABC system (rxn10481_c)
   H2O [cytosol] + ATP [cytosol] + Cu2+ [extracellular] -> ADP [cytosol] + Phosphate [cytosol] + Cu2+ [cytosol] + H+ [cytosol]
   Genes: 148814_._11_._peg_._881

80. Copper-transporting ATPase (rxn05528_c), EC 3.6.3.-, 3.6.3.4, 3.A.3.-.-
   H2O [cytosol] + ATP [cytosol] + Cu2+ [cytosol] -> ADP [cytosol] + Phosphate [cytosol] + Cu2+ [extracellular] + H+ [cytosol]
   Genes: 148814_._11_._peg_._881